Results_151012_glucose_0.25_iMM904_NADcorrected_1127_FTHFLm_g_m_n_c (tlawrence3/Tasmanian-Devil): Sterol Metabolism
Organism: Saccharomyces cerevisiae S288C
14 reactions and 11 genes.
The model file names no subsystems; reactions are grouped by the subsystem or pathway that their identifiers have in BiGG, VMH, KEGG or MetaCyc, so a group may be only a fragment of its pathway.

1. C 14 sterol reductase (R_C14STR)
   4 4 dimethylcholesta 8 14 24 trienol -> 4 4 dimethylzymosterol  (cytosol)
   Genes: ERG24

2. C 4 sterol methyl oxidase  4 4 dimethylzymosterol (R_C4STMO1)
   4 4 dimethylzymosterol -> 4 Methylzymosterol intermediate 1  (cytosol)
   Genes: ERG25

3. C 3 sterol dehydrogenase  4 methylzymosterol (R_C3STDH1), EC 5.3.3.1
   4 Methylzymosterol intermediate 1 -> 4 Methylzymosterol intermediate 2 + CO2  (cytosol)
   Genes: ERG26

4. C 3 sterol keto reductase  4 methylzymosterol (R_C3STKR1), EC 1.1.1.270
   4 Methylzymosterol intermediate 2 -> 4_methylzymosterol  (cytosol)
   Genes: ERG27

5. C 4 sterol methyl oxidase  4 methylzymosterol (R_C4STMO2)
   4_methylzymosterol -> zymosterol intermediate 1  (cytosol)
   Genes: ERG25

6. C 3 sterol dehydrogenase  zymosterol (R_C3STDH2), EC 5.3.3.1
   zymosterol intermediate 1 -> CO2 + zymosterol intermediate 2  (cytosol)
   Genes: ERG26

7. C 3 sterol keto reductase  zymosterol (R_C3STKR2)
   zymosterol intermediate 2 -> zymosterol  (cytosol)
   Genes: ERG27

8. Cholestenol delta isomerase  lumped reaction (R_CHLSTI), EC 5.3.3.5
   S Adenosyl L methionine + zymosterol -> S Adenosyl L homocysteine + Ergosta 5 7 22 24 28 tetraen 3beta ol  (cytosol)

9. S adenosyl methionine delta 24 sterol c methyltransferase (R_SAM24MT), EC 2.1.1.41
   S Adenosyl L methionine + zymosterol -> S Adenosyl L homocysteine + fecosterol  (cytosol)
   Genes: ERG6

10. C 8 sterol isomerase (R_C8STI)
   fecosterol -> episterol  (cytosol)
   Genes: ERG2

11. C 5 sterol desaturase (R_C5STDS)
   episterol -> ergosta 5 7 24 28 trienol  (cytosol)
   Genes: ERG3

12. C 22 sterol desaturase  NADP (R_C22STDS)
   ergosta 5 7 24 28 trienol -> Ergosta 5 7 22 24 28 tetraen 3beta ol  (cytosol)
   Genes: ERG5 and NCP1

13. Lanosterol synthase (R_LNSTLS), EC 5.4.99.7
   S Squalene 2 3 epoxide -> Lanosterol  (cytosol)
   Genes: ERG7

14. Squalene synthase (R_SQLS), EC 2.5.1.21
   2 Farnesyl_diphosphate -> Squalene  (cytosol)
   Genes: ERG9